One subsystem of AGORA2 Streptococcus agalactiae MRI Z1 199, a genome-scale metabolic model of Streptococcus agalactiae MRI Z1 199, version 2.01: 5 reactions and 5 genes.

reaction | equation | compartment | EC | gene rule | PMID
L-Glutamate 5-Semialdehyde Dehydratase (Spontaneous) | L-Glutamate 5-semialdehyde -> 1-Pyrroline-5-carboxylate + H2O + H+ | cytosol | - | - | -
Glycine Amidinotransferase, Cytosolic | L-arginine + Glycine <-> guanidinoacetic acid + Ornithine | cytosol | 2.1.4.1 | SAG0112_RS113515 or fsa [WP_000873297.1] or SAG0112_RS120295 | -
ornithine carbamoyltransferase | Carbamoyl phosphate + Ornithine <-> L-citrulline + H+ + phosphate | cytosol | 2.1.3.3 | 1154836.3.802_21.peg or 1154836.3.841_21.peg | -
Ornithine Decarboxylase | H+ + Ornithine -> CO2 + Putrescine | cytosol | 4.1.1.17 | - | -
Spermidine Synthase | S-Adenosylmethioninamine + Putrescine -> 5-Methylthioadenosine + H+ + Spermidine | cytosol | 2.5.1.16 | - | -

Subsystem: Urea cycle